Primary bile acid biosynthesis in Agrobacterium sp. (strain H13-3)
Subsystem of Path2Models BMID000000141039, a genome-scale metabolic model of Agrobacterium sp. (strain H13-3). It holds 2 reactions and 2 genes.
The model assigns no subsystems; reactions are grouped by the KEGG pathway of their KEGG reaction, so a group may be only a fragment of its pathway. Arrows are two-way because the pipeline did not curate directions.

reaction | equation | compartment | EC | gene rule | PMID
Glycocholate amidohydrolase | glycocholate + H2O <=> glycine + cholate | intracellular | 3.5.1.24 | AGROH133_14008 or MetaCyc_GH59_4687_MONOMER | -
Taurocholate amidohydrolase | H2O + Taurocholate <=> taurine + cholate | intracellular | 3.5.1.24 | AGROH133_14008 | -

Genes: AGROH133_14008, MetaCyc_GH59_4687_MONOMER